A KEGG organism pathway
Organism: Pseudomonas chlororaphis subsp. aurantiaca (Prokaryotes > Bacteria > other Gammaproteobacteria > Pseudomonas)
The steps and any description are KEGG's general ones. This genome's genes are matched to them by orthology.

## Reaction sequence 1
(1) L-Glutamate => N-Acetyl-L-glutamate. Acetyl-CoA + L-Glutamate <=> CoA + N-Acetyl-L-glutamate (R00259, EC 2.3.1.1). Catalysed by glutamate N-acetyltransferase / amino-acid N-acetyltransferase: argJ (JM49_07340); amino-acid N-acetyltransferase: JM49_01660.
(2) N-Acetyl-L-glutamate => N-Acetyl-L-glutamate 5-phosphate. ATP + N-Acetyl-L-glutamate <=> ADP + N-Acetyl-L-glutamate 5-phosphate (R02649, EC 2.7.2.8). Catalysed by acetylglutamate kinase: JM49_01030.
(3) N-Acetyl-L-glutamate 5-phosphate => N-Acetyl-L-glutamate 5-semialdehyde. N-Acetyl-L-glutamate 5-semialdehyde + Orthophosphate + NADP+ <=> N-Acetyl-L-glutamate 5-phosphate + NADPH + H+ (R03443, EC 1.2.1.38). Catalysed by N-acetyl-gamma-glutamyl-phosphate reductase: JM49_03285, JM49_10760.
(4) N-Acetyl-L-glutamate 5-semialdehyde => N-Acetylornithine. N-Acetylornithine + 2-Oxoglutarate <=> N-Acetyl-L-glutamate 5-semialdehyde + L-Glutamate (R02283, EC 2.6.1.11). Catalysed by acetylornithine/N-succinyldiaminopimelate aminotransferase: JM49_02975, JM49_18725.
(5) N-Acetylornithine => L-Ornithine. N-Acetylornithine + H2O <=> Acetate + L-Ornithine (R00669, EC 3.5.1.16). Catalysed by acetylornithine deacetylase: JM49_01655, JM49_14355. Alternatively: N-Acetylornithine + L-Glutamate <=> L-Ornithine + N-Acetyl-L-glutamate (R02282, EC 2.3.1.35). Catalysed by glutamate N-acetyltransferase / amino-acid N-acetyltransferase: argJ.

## Reaction sequence 2
(1) Carbamoyl phosphate + L-Ornithine => L-Citrulline. Carbamoyl phosphate + L-Ornithine <=> Orthophosphate + L-Citrulline (R01398, EC 2.1.3.3). Catalysed by ornithine carbamoyltransferase: JM49_06895, JM49_07735.
(2) L-Citrulline + L-Aspartate => N-(L-Arginino)succinate. ATP + L-Citrulline + L-Aspartate <=> AMP + Diphosphate + N-(L-Arginino)succinate (R01954, EC 6.3.4.5). Catalysed by argininosuccinate synthase: JM49_06950.
(3) N-(L-Arginino)succinate => L-Arginine + Fumarate. N-(L-Arginino)succinate <=> Fumarate + L-Arginine (R01086, EC 4.3.2.1). Catalysed by argininosuccinate lyase: JM49_01325.

## Reaction sequence 3 (genes listed for only part of it)
(1) Ammonia => L-Glutamine. ATP + L-Glutamate + Ammonia <=> ADP + Orthophosphate + L-Glutamine (R00253, EC 6.3.1.2). Catalysed by glutamine synthetase: JM49_01710, JM49_01720, JM49_08420, JM49_18670, JM49_19100, JM49_19620, glnA (JM49_28410).
(2) L-Glutamine => Carbamoyl phosphate. 2 ATP + L-Glutamine + HCO3- + H2O <=> 2 ADP + Orthophosphate + L-Glutamate + Carbamoyl phosphate (R00575, EC 6.3.5.5). Catalysed by carbamoyl-phosphate synthase large subunit: carB (JM49_26165); carbamoyl-phosphate synthase small subunit: JM49_26170.
(3) Carbamoyl phosphate => L-Citrulline. Reaction R01398 (JM49_06895, JM49_07735), as in step 1 of reaction sequence 2.
(4) L-Citrulline => N-(L-Arginino)succinate. Reaction R01954 (JM49_06950), as in step 2 of reaction sequence 2.
(5) N-(L-Arginino)succinate => L-Arginine. Reaction R01086 (JM49_01325), as in step 3 of reaction sequence 2.
(6) L-Arginine => CO2 + Ammonia. Reaction R13308. No gene is listed for this step.

## Further reactions
* N-Acetyl-L-citrulline => L-Citrulline. N-Acetyl-L-citrulline + H2O <=> Acetate + L-Citrulline (R09107, EC 3.5.1.16). Catalysed by acetylornithine deacetylase: JM49_01655, JM49_14355.
* L-Glutamate <=> Ammonia. L-Glutamate + NAD+ + H2O <=> 2-Oxoglutarate + Ammonia + NADH + H+ (R00243, EC 1.4.1.2). Catalysed by glutamate dehydrogenase: JM49_16720.
* Ammonia <=> Carbamoyl phosphate. ATP + Ammonia + HCO3- <=> ADP + Carbamoyl phosphate + H2O (R00150, EC 2.7.2.2). Catalysed by carbamate kinase: JM49_07730.
* L-Glutamate <=> Ammonia. L-Glutamate + NADP+ + H2O <=> 2-Oxoglutarate + Ammonia + NADPH + H+ (R00248, EC 1.4.1.4). Catalysed by glutamate dehydrogenase (NADP+): JM49_04585.
* L-Arginine <=> L-Citrulline. L-Arginine + H2O <=> L-Citrulline + Ammonia (R00552, EC 3.5.3.6). Catalysed by arginine deiminase: JM49_07740.
* L-Glutamine => Ammonia. L-Glutamine + H2O <=> L-Glutamate + Ammonia (R00256, EC 3.5.1.2, 3.5.1.38, 6.3.5.5). Catalysed by glutaminase: JM49_16160; carbamoyl-phosphate synthase large subunit: carB; carbamoyl-phosphate synthase small subunit: JM49_26170; glutamin-(asparagin-)ase: JM49_20000.
* Urea => Ammonia + HCO3-. Urea + 2 H2O <=> HCO3- + 2 Ammonia (R13420, EC 3.5.1.5). Catalysed by urease subunit alpha: ureC (JM49_27250); urease subunit beta: ureB (JM49_27245); urease subunit gamma: ureA (JM49_27230).
* 2-Oxoglutarate => L-Glutamate. L-Alanine + 2-Oxoglutarate <=> Pyruvate + L-Glutamate (R00258, EC 2.6.1.2). Catalysed by alanine-synthesizing transaminase: JM49_09740.
* 2-Oxoglutarate => L-Glutamate. L-Aspartate + 2-Oxoglutarate <=> Oxaloacetate + L-Glutamate (R00355, EC 2.6.1.1). Catalysed by aspartate aminotransferase: JM49_22320.

This pathway is Arginine biosynthesis - Pseudomonas chlororaphis subsp. aurantiaca.
KEGG pathway pcp00220
Class: Metabolism > Amino acid metabolism

## Modules complete in this genome
* Ornithine biosynthesis, glutamate => ornithine (M00028)
* Arginine biosynthesis, ornithine => arginine (M00844)
